One subsystem of GCA_013009555.1 (dienerlab/2026_strain_course), a genome-scale metabolic model of an organism or community that the file does not name: 3 reactions and 1 gene.

1. NADPH:oxidized-thioredoxin oxidoreductase, EC 1.8.1.9
   H+ + NADPH + trdox → NADP + trdrd  (cytosol)
   Genes: CP046176_1_2605
   KEGG R02016; MetaNetX MNXR104766

2. L-cysteine,glutathione:NADP+ oxidoreductase (disulfide-forming), EC 1.8.1.9
   NADPH + S-Glutathionyl-L-cysteine → GSH + NADP + L-Cysteine  (cytosol)
   Genes: CP046176_1_2605
   KEGG R00900; MetaNetX MNXR106738

3. methaneselenol:NADP+ oxidoreductase, EC 1.8.1.9
   2 H+ + 2 NADPH + Methylselenic acid → 2 H2O + 2 NADP + Methaneselenol  (cytosol)
   Genes: CP046176_1_2605

Subsystem: thioredoxin pathway